One subsystem of AGORA2 Lachnospiraceae bacterium 2 1 46FAA, a genome-scale metabolic model of Lachnospiraceae bacterium 2 1 46FAA, version 2.01: 10 reactions and 12 genes.
Reactions are grouped by the subsystem they have in other AGORA2 strains.

1. N-Acetylglucosamine-6-Phosphate Deacetylase, EC 3.5.1.25
   N-acetyl-D-glucosamine 6-phosphate(2-) + H2O => Acetate + D-Glucosamine 6-phosphate  (cytoplasm)
   Genes: Lachnospiraceae_bacterium_2_1_46FAA__.RAST.CDS.1749

2. Glucosamine-6-Phosphate Deaminase, EC 3.5.99.6
   D-Glucosamine 6-phosphate + H2O => D-Fructose 6-phosphate + Ammonium  (cytoplasm)
   Genes: Lachnospiraceae_bacterium_2_1_46FAA__.RAST.CDS.1750

3. Hexosaminidase, EC 3.2.1.52
   N,N-diacetylchitobiose + H2O <=> 2 N-acetyl-D-glucosamine  (cytoplasm)
   Genes: Lachnospiraceae_bacterium_2_1_46FAA__.RAST.CDS.2011 or Lachnospiraceae_bacterium_2_1_46FAA__.RAST.CDS.1853 or Lachnospiraceae_bacterium_2_1_46FAA__.RAST.CDS.1927 or Lachnospiraceae_bacterium_2_1_46FAA__.RAST.CDS.1929 or Lachnospiraceae_bacterium_2_1_46FAA__.RAST.CDS.1928

4. UDP-N-Acetylglucosamine Diphosphorylase, EC 2.7.7.23
   N-Acetyl-D-glucosamine 1-phosphate + H+ + UTP => Diphosphate + UDP-N-acetyl-alpha-D-glucosamine(2-)  (cytoplasm)
   Genes: Lachnospiraceae_bacterium_2_1_46FAA__.RAST.CDS.1084 and unknown gene

5. UDP-N-acetylglucosamine 2-epimerase, EC 5.1.3.14
   UDP-N-acetyl-alpha-D-glucosamine(2-) <=> UDP-N-acetyl-D-mannosamine  (cytoplasm)
   Genes: Lachnospiraceae_bacterium_2_1_46FAA__.RAST.CDS.319

6. beta-1,4-N-acetylmannosaminyltransferase, EC 2.4.1.187
   UDP-N-acetyl-D-mannosamine + Undecaprenyl diphospho N-acetyl-glucosamine <=> N-Acetyl-beta-D-mannosaminyl-1,4-N-acetyl-D- glucosaminyldiphosphoundecaprenol + H+ + UDP  (cytoplasm)

7. UDP-N-acetyl-D-glucosamine 2-epimerase (Hydrolysis), EC 3.2.1.183, 5.1.3.14, 5.1.3.7
   H2O + UDP-N-acetyl-alpha-D-glucosamine(2-) <=> N-acetyl-D-mannosamine + H+ + UDP  (cytoplasm)
   Genes: Lachnospiraceae_bacterium_2_1_46FAA__.RAST.CDS.319

8. UDP-N-Acetylglucosamine 4-Epimerase, EC 5.1.3.7
   UDP-N-acetyl-alpha-D-glucosamine(2-) <=> UDP-N-acetyl-D-galactosamine(2-)  (cytoplasm)
   Genes: Lachnospiraceae_bacterium_2_1_46FAA__.RAST.CDS.494

9. UDP-N-acetylglucosamine 1-carboxyvinyltransferase (EC 2.5.1.7)
   Phosphoenolpyruvate + UDP-N-acetyl-alpha-D-glucosamine(2-) <=> phosphate + UDP-N-acetyl-3-O-(1-carboxyvinyl)-D-glucosamine  (cytoplasm)
   Genes: Lachnospiraceae_bacterium_2_1_46FAA__.RAST.CDS.2014

10. UDPgalactopyranose mutase, EC 5.4.99.9
   UDP-D-galactose(2-) => UDP-D-galacto-1,4-furanose  (cytoplasm)
   Genes: Lachnospiraceae_bacterium_2_1_46FAA__.RAST.CDS.1533

Subsystem: Aminosugar metabolism